# Base excision repair - Borreliella afzelii K78
KEGG pathway bafe03410
Organism: Borreliella afzelii K78 (Prokaryotes > Bacteria > Spirochaetota > Borreliella)
Projected from a reference pathway through KEGG orthologs, so not all of it need apply to this organism.
Class: Genetic Information Processing > Replication and repair

Base excision repair (BER) is the predominant DNA damage repair pathway for the processing of small base lesions, derived from oxidation and alkylation damages. BER is normally defined as DNA repair initiated by lesion-specific DNA glycosylases and completed by either of the two sub-pathways: short-patch BER where only one nucleotide is replaced and long-patch BER where 2-13 nucleotides are replaced. Each sub-pathway of BER relies on the formation of protein complexes that assemble at the site of the DNA lesion and facilitate repair in a coordinated fashion. This process of complex formation appears to provide an increase in specificity and efficiency to the BER pathway, thereby facilitating the maintenance of genome integrity by preventing the accumulation of highly toxic repair intermediates.

## Genes
* nth (BAFK78_758): endonuclease III [K10773; EC 3.2.2.-, 4.2.99.18]
* ung (BAFK78_052): uracil-DNA glycosylase [K03648; EC 3.2.2.27]
* BAFK78_421: DNA-3-methyladenine glycosylase family protein [K03652; EC 3.2.2.21]
* BAFK78_013: hypothetical protein [K21929; EC 3.2.2.27]
* xth (BAFK78_531): exodeoxyribonuclease III [K01142; EC 3.1.11.2]
* polA (BAFK78_548): DNA polymerase I family protein [K02335; EC 2.7.7.7]
* recJ (BAFK78_250): single-stranded-DNA-specific exonuclease RecJ [K07462; EC 3.1.-.-]
* ligA (BAFK78_552): DNA ligase, NAD-dependent [K01972; EC 6.5.1.2]
